AGORA2 Escherichia coli MS 185 1: Beta-alanine metabolism
Organism: Escherichia coli MS 185 1
8 reactions and 17 genes.

1. Aminobutyraldehyde Dehydrogenase, EC 1.2.1.-, 1.2.1.19, 1.2.1.3
   4-Aminobutanal + H2O + NAD+ -> 4-Aminobutanoate + 2 H+ + NADH  (cytosol)
   Genes: (WP_000153502.1 or WP_000183973.1 or WP_000115964.1) or HMPREF9549_RS19075 or (WP_001289179.1 or WP_000799949.1 or HMPREF9549_RS04335) or HMPREF9549_RS18965

2. 4-Aminobutyraldehyde:nad[c]+ oxidoreductase, EC 1.2.1.3
   4-Aminobutanal + H2O + NADP+ <-> 4-Aminobutanoate + 2 H+ + NADPH  (cytosol)
   Genes: WP_000115964.1 or WP_000183973.1 or WP_000153502.1

3. Aspartate 1-Decarboxylase, EC 4.1.1.11, 4.1.1.15
   L-aspartate + H+ -> beta-alanine + CO2  (cytosol)
   Genes: 749546.3.3749.peg

4. beta-Alanyl-N(pai)-methyl-L-histidine hydrolase
   Anserine + H2O <-> 3-Methylhistidine + beta-alanine  (cytosol)
   Genes: WP_000444545.1

5. N-(D-1-carboxyethyl)-beta-alanine:NAD+ oxidoreductase(beta-alanine-forming)
   beta-Alanopine + H2O + NAD+ <-> beta-alanine + H+ + NADH + Pyruvate  (cytosol)
   Genes: HMPREF9549_RS0123470 or WP_000624375.1

6. N-Acetyl-beta-alanine amidohydrolase
   H2O + N-Acetyl-beta-alanine <-> Acetate + beta-alanine  (cytosol)
   Genes: HMPREF9549_RS21955 or WP_000271154.1 or WP_001298321.1

7. beta-Alanyl-CoA cmmonia-lyase
   beta-Alanyl-CoA <-> H+ + Ammonium + acryloyl-CoA(4-)  (cytosol)
   Genes: WP_001230079.1 or HMPREF9549_RS11240

8. Beta-Aminopropion Aldehyde:NAD+ Oxidoreductase
   beta-Aminopropion aldehyde + H2O + NAD+ -> beta-alanine + 2 H+ + NADH  (cytosol)
   Genes: (WP_000153502.1 or WP_000115964.1 or WP_000183973.1) or HMPREF9549_RS18965

Genes: WP_000153502.1, WP_000183973.1, WP_000115964.1, HMPREF9549_RS19075, WP_001289179.1, WP_000799949.1, HMPREF9549_RS04335, HMPREF9549_RS18965, 749546.3.3749.peg, WP_001230079.1, HMPREF9549_RS11240, WP_000444545.1, HMPREF9549_RS0123470, WP_000624375.1, HMPREF9549_RS21955, WP_000271154.1, WP_001298321.1